Porphyrin and chlorophyll metabolism in Agrobacterium fabrum str. C58
Subsystem of Agrobacterium tumefaciens str. C58 (ModelSEED/ProjectNotebooks), a genome-scale metabolic model of Agrobacterium fabrum str. C58. It holds 43 reactions and 34 genes.
The model file names no subsystems; reactions are grouped by the subsystem or pathway that their identifiers have in BiGG, VMH, KEGG or MetaCyc, so a group may be only a fragment of its pathway.

reaction | equation | compartment | EC | gene rule | PMID
rxn07587 | Cobalt-precorrin 5B + S-Adenosyl-L-methionine <=> H+ + S-Adenosyl-homocysteine + Cobalt-precorrin 6 | cytosol | 2.1.1.195 | peg_2084 | -
rxn07589 | Cobalt-precorrin 7 + S-Adenosyl-L-methionine <=> Cobalt-precorrin 8 + CO2 + S-Adenosyl-homocysteine | cytosol | 2.1.1.196 | peg_2087 | -
rxn07588 | Cobalt-precorrin 6B + S-Adenosyl-L-methionine <=> H+ + Cobalt-precorrin 7 + S-Adenosyl-homocysteine | cytosol | 2.1.1.-, 2.1.1.132 | peg_2087 | -
precorrin-3B C17-methyltransferase | Cobalt-precorrin 3 + S-Adenosyl-L-methionine <=> Cobalt-precorrin 4 + H+ + S-Adenosyl-homocysteine | cytosol | 2.1.1.131 | peg_2089 | -
cobalt-precorrin-4 methyltransferase | Cobalt-precorrin 4 + S-Adenosyl-L-methionine <=> S-Adenosyl-homocysteine + Cobalt-precorrin 5 | cytosol | 2.1.1.133 | peg_2085 | -
S-Adenosyl-L-methionine:precorrin-4 C20-methyltransferase | H+ + Precorrin 2 + S-Adenosyl-L-methionine <=> Precorrin 3A + S-Adenosyl-homocysteine | cytosol | 2.1.1.130 | peg_2090 | -
S-Adenosyl-L-methionine:1-precorrin-6Y C5,15-methyltransferase | Precorrin 6B + 2 S-Adenosyl-L-methionine <=> CO2 + 2 H+ + 2 S-Adenosyl-homocysteine + Precorrin 8 | cytosol | 2.1.1.132 | peg_2087 | -
S-adenosyl-L-methionine:precorrin-4 C11 methyltransferase | S-Adenosyl-L-methionine + Precorrin 4 <=> H+ + Precorrin 5 + S-Adenosyl-homocysteine | cytosol | 2.1.1.133 | peg_2085 | -
S-Adenosyl-L-methionine:precorrin-3B C17-methyltransferase | S-Adenosyl-L-methionine + Precorrin 3B <=> 2 H+ + S-Adenosyl-homocysteine + Precorrin 4 | cytosol | 2.1.1.131 | peg_2089 | -
S-Adenosyl-L-methionine:uroporphyrin-III C-methyltransferase | UroporphyrinogenIII + 2 S-Adenosyl-L-methionine <=> 2 H+ + Precorrin 2 + 2 S-Adenosyl-homocysteine | cytosol | 2.1.1.107 | peg_3215 or peg_1861 or peg_2083 | -
S-Adenosyl-L-methionine:uroporphyrin-III C-methyltransferase | Precorrin 2 + NAD <=> NADH + Sirohydrochlorin + H+ | cytosol | 1.3.1.76 | peg_3215 or peg_1861 or peg_2083 | -
S-Adenosyl-L-methionine:uroporphyrin-III C-methyltransferase | 2 H+ + Siroheme <=> Fe2+ + Sirohydrochlorin | cytosol | 4.99.1.4 | peg_3215 or peg_1861 | -
Fe(II):oxygen oxidoreductase | 4 Fe2+ + 4 H+ + O2 <=> 2 H2O + 4 fe3 | cytosol | 1.16.3.1 | peg_4540 or peg_2311 | -
Protoporphyrin ferro-lyase | Fe2+ + Protoporphyrin <=> Heme + 2 H+ | cytosol | 4.99.1.1 | peg_2915 | -
Heme O synthase | H2O + Heme + Farnesyldiphosphate <=> PPi + hemeO | cytosol | 2.5.1.- | peg_1133 | -
Precorrin 8X 11,12-methylmutase | H+ + Precorrin 8 <=> Hydrogenobyrinate | cytosol | 5.4.1.2, 5.4.99.61 | peg_2091 | -
precorrin-8X methylmutase | Cobalt-precorrin 8 <=> Cobyrinate | cytosol | 5.4.1.2, 5.4.99.60 | peg_2091 | -
rxn06979 | 2 H2O + Cobyrinate + 2 ATP + 2 L-Glutamine <=> 2 ADP + 2 H+ + 2 L-Glutamate + 2 Phosphate + Cob(II)yrinate diamide | cytosol | 6.3.5.11 | peg_2082 | -
L-Glutamate:tRNA(Glu) ligase (AMP-forming) | H+ + L-Glutamate + ATP + tRNA-Glu => PPi + AMP + L-Glutamyl-tRNA-Glu | cytosol | 6.1.1.17, 6.1.1.24 | peg_4225 | -
adenosylcobyric acid synthase (glutamine-hydrolysing) | 4 H2O + Adenosyl cobyrinate diamide + 4 ATP + 4 L-Glutamine <=> 4 ADP + 4 H+ + Adenosylcobyric acid + 4 L-Glutamate + 4 Phosphate | cytosol | 6.3.5.10 | peg_2097 | -
adenosylcobyric acid:(R)-1-aminopropan-2-ol ligase (ADP-forming) | 1-Aminopropan-2-ol + Adenosylcobyric acid + ATP <=> ADP + H+ + Adenosyl cobinamide + Phosphate | cytosol | 6.3.1.10 | peg_2098 | -
ATP:cobinamide Cobeta-adenosyltransferase | Cobinamide + ATP <=> Triphosphate + Adenosyl cobinamide | cytosol | 2.5.1.17 | peg_4165 or peg_2096 | -
ATP:cob(I)yrinic acid-a,c-diamide Cobeta-adenosyltransferase | Cob(I)yrinate diamide + ATP <=> Triphosphate + Adenosyl cobyrinate diamide | cytosol | 2.5.1.17 | peg_4165 or peg_2096 | -
cob(I)alamin adenosyltransferase | Cbl + ATP <=> Triphosphate + Calomide | cytosol | 2.5.1.17 | peg_4165 or peg_2096 | -
Adenosylcobalamin 5'-phosphate synthase | Adenosylcobinamide-GDP + alpha-Ribazole <=> GMP + Calomide | cytosol | 2.7.8.26 | peg_250 | -
Adenosyl cobinamide kinase | Adenosyl cobinamide + ATP <=> ADP + H+ + Adenosyl cobinamide phosphate | cytosol | 2.7.1.156 | peg_2594 | -
adenosylcobyric acid:(R)-1-aminopropan-2-yl phosphate ligase | (R)-1-Aminopropan-2-yl phosphate + Adenosylcobyric acid + ATP <=> ADP + 2 H+ + Adenosyl cobinamide phosphate + Phosphate | cytosol | 6.3.1.10 | peg_2098 | -
Adenosyl cobinamide phosphate guanyltransferase | H+ + Adenosyl cobinamide phosphate + GTP <=> PPi + Adenosylcobinamide-GDP | cytosol | 2.7.7.62 | peg_2594 | -
rxn04413 | Adenosyl cobinamide + GTP <=> GDP + H+ + Adenosyl cobinamide phosphate | cytosol | 2.7.1.156 | peg_2594 | -
cob(II)yrinic acid-a,c-diamide:FMN oxidoreductase | 2 Cob(II)yrinate diamide + flavin_mononucleotide reduced_C17H22N4O9P <=> 2 H+ + 2 Cob(I)yrinate diamide + FMN | cytosol | 1.16.8.1 | peg_2702 | -
cobaltochelatase | H2O + Hydrogenobyrinate diamide + Co2+ + ATP <=> ADP + 2 H+ + Phosphate + Cob(II)yrinate diamide | cytosol | 6.6.1.2 | peg_4194 or peg_4193 | -
precorrin-6A reductase | NADPH + H+ + Cobalt-precorrin 6 <=> Cobalt-precorrin 6B + NADP | cytosol | 1.3.1.54 | peg_2088 | -
precorrin-6Y:NADP+ oxidoreductase | Precorrin 6B + NADP <=> NADPH + H+ + Precorrin 6A | cytosol | 1.3.1.54 | peg_2088 | -
L-threonine-O-3-phosphate carboxy-lyase | H+ + L-Threonine phosphate => CO2 + (R)-1-Aminopropan-2-yl phosphate | cytosol | 4.1.1.81 | peg_2099 | -
5-Aminolevulinate hydro-lyase(adding 5-aminolevulinate and | 2 5-Aminolevulinate => 2 H2O + H+ + Porphobilinogen | cytosol | 4.2.1.24 | peg_2397 | -
Porphobilinogen ammonia-lyase (polymerizing) | H2O + 4 Porphobilinogen => 4 NH3 + Hydroxymethylbilane | cytosol | 2.5.1.61, 4.3.1.8 | peg_1882 | -
Hydroxymethylbilane hydro-lyase(cyclizing) | Hydroxymethylbilane <=> H2O + UroporphyrinogenIII | cytosol | 4.2.1.75 | peg_1883 | -
Uroporphyrinogen-III carboxy-lyase | 4 H+ + UroporphyrinogenIII <=> 4 CO2 + CoproporphyrinogenIII | cytosol | 4.1.1.37 | peg_2124 | -
coproporphyrinogen-III:S-adenosyl-L-methionine | CoproporphyrinogenIII + 2 S-Adenosyl-L-methionine <=> 2 CO2 + ProtoporphyrinogenIX + 2 L-Methionine + 2 5'-Deoxyadenosine | cytosol | 1.3.98.3, 1.3.99.22 | peg_2650 | -
Coproporphyrinogen:oxygen oxidoreductase(decarboxylating) | 2 H+ + CoproporphyrinogenIII + O2 <=> 2 H2O + 2 CO2 + ProtoporphyrinogenIX | cytosol | 1.3.3.3 | peg_102 | -
Nicotinate-nucleotide:dimethylbenzimidazole | Nicotinate ribonucleotide + Dimethylbenzimidazole <=> H+ + Niacin + alpha-Ribazole 5'-phosphate | cytosol | 2.4.2.21 | peg_249 | -
alpha-ribazole 5-phosphate phosphatase | H2O + alpha-Ribazole 5'-phosphate => H+ + Phosphate + alpha-Ribazole | cytosol | 3.1.3.73 | INITIAL | -
Uroporphyrinogen I carboxy-lyase | UroporphyrinogenI + 4 H+ <=> 4 CO2 + CoproporphyrinogenI | cytosol | 4.1.1.37 | peg_2124 | -

Genes: peg_2084, peg_2087, peg_2091, peg_2089, peg_2085, peg_2088, peg_2702, peg_4225, peg_3215, peg_1861, peg_2083, peg_2090, peg_2650, peg_102, peg_1133, peg_2082, peg_2098, peg_2099, peg_4165, peg_2096, peg_4194, peg_4193, peg_2097, peg_250, peg_2594, peg_2397, peg_4540, peg_2311, peg_249, peg_2915, peg_2124, INITIAL, peg_1882, peg_1883